# 2-Oxocarboxylic acid metabolism - Polaromonas vacuolata
KEGG pathway pvac01210
Organism: Polaromonas vacuolata (Prokaryotes > Bacteria > Betaproteobacteria > Polaromonas)
The steps and any description are KEGG's general ones. This genome's genes are matched to them by orthology.
Class: Pathway map

2-Oxocarboxylic acids, also called 2-oxo acids and alpha-keto acids, are the most elementary set of metabolites that includes pyruvate (2-oxopropanoate), 2-oxobutanoate, oxaloacetate (2-oxosuccinate) and 2-oxoglutarate. This diagram illustrates the architecture of chain extension and modification reaction modules for 2-oxocarboxylic acids. The chain extension module RM001 is a tricarboxylic pathway where acetyl-CoA derived carbon is used to extend the chain length by one. The chain modification modules RM002 (including RM032) and RM033, together with a reductive amination step (RC00006 or RC00036), generate basic and branched-chain amino acids, respectively. The modification module RM030 is used in the biosynthesis of glucosinolates, a class of plant secondary metabolites, for conversion to oxime followed by addition of thio-glucose moiety. Furthermore, the chain extension from 2-oxoadipate to 2-oxosuberate is followed by coenzyme B biosynthesis in methonogenic archaea.

## Valine/isoleucine biosynthesis, pyruvate => valine / 2-oxobutanoate => isoleucine (module M00019, complete in this genome)
Step 1: Pyruvate => (S)-2-Acetolactate. (S)-2-Acetolactate + CO2 <=> 2 Pyruvate (R00226, EC 2.2.1.6). Catalysed by acetolactate synthase I/II/III large subunit: ilvI_1 (HC248_01280), ilvI_2 (HC248_02085); acetolactate synthase I/III small subunit: ilvH (HC248_02084).
Step 2: (S)-2-Acetolactate <=> 3-Hydroxy-3-methyl-2-oxobutanoic acid (R05071, EC 1.1.1.86). Catalysed by ketol-acid reductoisomerase: ilvC (HC248_02083).
Step 3: 3-Hydroxy-3-methyl-2-oxobutanoic acid => (R)-2,3-Dihydroxy-3-methylbutanoate. (R)-2,3-Dihydroxy-3-methylbutanoate + NADP+ <=> 3-Hydroxy-3-methyl-2-oxobutanoic acid + NADPH + H+ (R04440, EC 1.1.1.86). Catalysed by ketol-acid reductoisomerase: ilvC.
Alternative to steps 2-3: (S)-2-Acetolactate => (R)-2,3-Dihydroxy-3-methylbutanoate. (R)-2,3-Dihydroxy-3-methylbutanoate + NADP+ <=> (S)-2-Acetolactate + NADPH + H+ (R04439, EC 1.1.1.86). Catalysed by ketol-acid reductoisomerase: ilvC.
Step 4: (R)-2,3-Dihydroxy-3-methylbutanoate => 3-Methyl-2-oxobutanoic acid. (R)-2,3-Dihydroxy-3-methylbutanoate <=> 3-Methyl-2-oxobutanoic acid + H2O (R04441, EC 4.2.1.9). Catalysed by dihydroxy-acid dehydratase: ilvD (HC248_02425).
Step 5: 3-Methyl-2-oxobutanoic acid <=> L-Valine. L-Valine + 2-Oxoglutarate <=> 3-Methyl-2-oxobutanoic acid + L-Glutamate (R01214, EC 2.6.1.42). Catalysed by branched-chain amino acid aminotransferase: ilvE (HC248_00101).
Step 6: New starting compound: 2-Oxobutanoate => (S)-2-Aceto-2-hydroxybutanoate. Pyruvate + 2-Oxobutanoate <=> (S)-2-Aceto-2-hydroxybutanoate + CO2 (R08648, EC 2.2.1.6). Catalysed by acetolactate synthase I/II/III large subunit: ilvI_1, ilvI_2; acetolactate synthase I/III small subunit: ilvH.
Step 7: (S)-2-Aceto-2-hydroxybutanoate <=> (R)-3-Hydroxy-3-methyl-2-oxopentanoate (R05069, EC 1.1.1.86). Catalysed by ketol-acid reductoisomerase: ilvC.
Step 8: (R)-3-Hydroxy-3-methyl-2-oxopentanoate => (R)-2,3-Dihydroxy-3-methylpentanoate. (R)-2,3-Dihydroxy-3-methylpentanoate + NADP+ <=> (R)-3-Hydroxy-3-methyl-2-oxopentanoate + NADPH + H+ (R05068, EC 1.1.1.86). Catalysed by ketol-acid reductoisomerase: ilvC.
Step 9: (R)-2,3-Dihydroxy-3-methylpentanoate => (S)-3-Methyl-2-oxopentanoic acid. (R)-2,3-Dihydroxy-3-methylpentanoate <=> (S)-3-Methyl-2-oxopentanoic acid + H2O (R05070, EC 4.2.1.9). Catalysed by dihydroxy-acid dehydratase: ilvD.
Step 10: (S)-3-Methyl-2-oxopentanoic acid <=> L-Isoleucine. L-Isoleucine + 2-Oxoglutarate <=> (S)-3-Methyl-2-oxopentanoic acid + L-Glutamate (R02199, EC 2.6.1.42). Catalysed by branched-chain amino acid aminotransferase: ilvE.

## Citrate cycle, first carbon oxidation, oxaloacetate => 2-oxoglutarate (module M00010, complete in this genome)
Step 1: Oxaloacetate + Acetyl-CoA => Citrate. Citrate + CoA <=> Acetyl-CoA + H2O + Oxaloacetate (R00351, EC 2.3.3.1). Catalysed by citrate synthase: gltA_2 (HC248_00950).
Step 2: Citrate => Isocitrate. Citrate <=> cis-Aconitate + H2O (R01325, EC 4.2.1.3). Catalysed by aconitate hydratase 2 / 2-methylisocitrate dehydratase: acnB (HC248_00962); aconitate hydratase A / 2-methylisocitrate dehydratase: acnA (HC248_01018). Then: Isocitrate <=> cis-Aconitate + H2O (R01900, EC 4.2.1.3). Catalysed by aconitate hydratase 2 / 2-methylisocitrate dehydratase: acnB; aconitate hydratase A / 2-methylisocitrate dehydratase: acnA. Alternatively: Citrate <=> Isocitrate (R01324, EC 4.2.1.3). Catalysed by aconitate hydratase 2 / 2-methylisocitrate dehydratase: acnB; aconitate hydratase A / 2-methylisocitrate dehydratase: acnA.
Step 3: Isocitrate => 2-Oxoglutarate. Isocitrate + NADP+ <=> Oxalosuccinate + NADPH + H+ (R01899, EC 1.1.1.42). Catalysed by isocitrate dehydrogenase: icd_1 (HC248_01874). Then: Oxalosuccinate <=> 2-Oxoglutarate + CO2 (R00268, EC 1.1.1.42). Catalysed by isocitrate dehydrogenase: icd_1. Alternatively: Isocitrate + NADP+ <=> 2-Oxoglutarate + CO2 + NADPH + H+ (R00267, EC 1.1.1.42). Catalysed by isocitrate dehydrogenase: icd_1.

## Ornithine biosynthesis, glutamate => ornithine (module M00028, complete in this genome)
Step 1: L-Glutamate => N-Acetyl-L-glutamate. Acetyl-CoA + L-Glutamate <=> CoA + N-Acetyl-L-glutamate (R00259, EC 2.3.1.1). Catalysed by glutamate N-acetyltransferase / amino-acid N-acetyltransferase: argJ (HC248_00513); amino-acid N-acetyltransferase: argA (HC248_01757).
Step 2: N-Acetyl-L-glutamate => N-Acetyl-L-glutamate 5-phosphate. ATP + N-Acetyl-L-glutamate <=> ADP + N-Acetyl-L-glutamate 5-phosphate (R02649, EC 2.7.2.8). Catalysed by acetylglutamate kinase: argB (HC248_03134).
Step 3: N-Acetyl-L-glutamate 5-phosphate => N-Acetyl-L-glutamate 5-semialdehyde. N-Acetyl-L-glutamate 5-semialdehyde + Orthophosphate + NADP+ <=> N-Acetyl-L-glutamate 5-phosphate + NADPH + H+ (R03443, EC 1.2.1.38). Catalysed by N-acetyl-gamma-glutamyl-phosphate reductase: argC (HC248_03489).
Step 4: N-Acetyl-L-glutamate 5-semialdehyde => N-Acetylornithine. N-Acetylornithine + 2-Oxoglutarate <=> N-Acetyl-L-glutamate 5-semialdehyde + L-Glutamate (R02283, EC 2.6.1.11). Catalysed by acetylornithine/N-succinyldiaminopimelate aminotransferase: argD (HC248_01023).
Step 5: N-Acetylornithine => L-Ornithine. N-Acetylornithine + H2O <=> Acetate + L-Ornithine (R00669, EC 3.5.1.16). Catalysed by acetylornithine deacetylase: argE_1 (HC248_02706). Alternatively: N-Acetylornithine + L-Glutamate <=> L-Ornithine + N-Acetyl-L-glutamate (R02282, EC 2.3.1.35). Catalysed by glutamate N-acetyltransferase / amino-acid N-acetyltransferase: argJ.

## Leucine biosynthesis, 2-oxoisovalerate => 2-oxoisocaproate (module M00432, complete in this genome)
Step 1: 3-Methyl-2-oxobutanoic acid + Acetyl-CoA => alpha-Isopropylmalate. alpha-Isopropylmalate + CoA <=> Acetyl-CoA + 3-Methyl-2-oxobutanoic acid + H2O (R01213, EC 2.3.3.13). Catalysed by 2-isopropylmalate synthase: leuA_1 (HC248_02080), leuA_2 (HC248_02081).
Step 2: alpha-Isopropylmalate => (2R,3S)-3-Isopropylmalate. alpha-Isopropylmalate <=> 2-Isopropylmaleate + H2O (R03968, EC 4.2.1.33). Catalysed by 3-isopropylmalate/(R)-2-methylmalate dehydratase large subunit: leuC_1 (HC248_00947), leuC_2 (HC248_01144); 3-isopropylmalate/(R)-2-methylmalate dehydratase small subunit: leuD1 (HC248_00946), dmdB (HC248_01143). Then: (2R,3S)-3-Isopropylmalate <=> 2-Isopropylmaleate + H2O (R04001, EC 4.2.1.33). Catalysed by 3-isopropylmalate/(R)-2-methylmalate dehydratase large subunit: leuC_1, leuC_2; 3-isopropylmalate/(R)-2-methylmalate dehydratase small subunit: leuD1, dmdB.
Step 3: (2R,3S)-3-Isopropylmalate => 4-Methyl-2-oxopentanoate. (2R,3S)-3-Isopropylmalate + NAD+ <=> (2S)-2-Isopropyl-3-oxosuccinate + NADH + H+ (R04426, EC 1.1.1.85). Catalysed by 3-isopropylmalate dehydrogenase: leuB (HC248_00945). Then: 4-Methyl-2-oxopentanoate + CO2 <=> (2S)-2-Isopropyl-3-oxosuccinate (R01652). Non-enzymatic.

## Isoleucine biosynthesis, pyruvate => 2-oxobutanoate (module M00535, partly present)
Step 1: Pyruvate => (R)-2-Methylmalate. Reaction R07399. No gene is listed for this step.
Step 2: (R)-2-Methylmalate => 2-Methylmaleate. (R)-2-Methylmalate <=> 2-Methylmaleate + H2O (R03896, EC 4.2.1.35). Catalysed by 3-isopropylmalate/(R)-2-methylmalate dehydratase large subunit: leuC_1, leuC_2; 3-isopropylmalate/(R)-2-methylmalate dehydratase small subunit: leuD1, dmdB.
Step 3: 2-Methylmaleate => D-erythro-3-Methylmalate. 2-Methylmaleate + H2O <=> D-erythro-3-Methylmalate (R03898, EC 4.2.1.35). Catalysed by 3-isopropylmalate/(R)-2-methylmalate dehydratase large subunit: leuC_1, leuC_2; 3-isopropylmalate/(R)-2-methylmalate dehydratase small subunit: leuD1, dmdB.
Step 4: D-erythro-3-Methylmalate => 2-Oxobutanoate. 2-Oxobutanoate + CO2 + NADH + H+ <=> D-erythro-3-Methylmalate + NAD+ (R00994, EC 1.1.1.85). Catalysed by 3-isopropylmalate dehydrogenase: leuB.

## Further reactions
L-Aspartate => 4-Phospho-L-aspartate. ATP + L-Aspartate <=> ADP + 4-Phospho-L-aspartate (R00480, EC 2.7.2.4). Catalysed by aspartate kinase: HC248_01140.
4-Phospho-L-aspartate => L-Aspartate 4-semialdehyde. L-Aspartate 4-semialdehyde + Orthophosphate + NADP+ <=> 4-Phospho-L-aspartate + NADPH + H+ (R02291, EC 1.2.1.11). Catalysed by aspartate-semialdehyde dehydrogenase: asd (HC248_00944).
2-Oxoglutarate <=> L-Glutamate. L-Alanine + 2-Oxoglutarate <=> Pyruvate + L-Glutamate (R00258, EC 2.6.1.2). Catalysed by alanine-synthesizing transaminase: alaA (HC248_02370).
2-Oxoglutarate => Succinyl-CoA. 2-Oxoglutarate + CoA + NAD+ <=> Succinyl-CoA + CO2 + NADH + H+ (R08549, EC 1.2.1.105). Catalysed by 2-oxoglutarate dehydrogenase E1 component: sucA (HC248_01248); dihydrolipoyl dehydrogenase: lpd_2 (HC248_01250), lpdA (HC248_02186); 2-oxoglutarate dehydrogenase E2 component (dihydrolipoamide succinyltransferase): sucB (HC248_01249).
2-Oxoadipate => Glutaryl-CoA. 2-Oxoadipate + CoA + NAD+ <=> Glutaryl-CoA + CO2 + NADH + H+ (R01933, EC 1.2.1.-). Catalysed by dihydrolipoyl dehydrogenase: lpd_2, lpdA; 2-oxoglutarate dehydrogenase E2 component (dihydrolipoamide succinyltransferase): sucB.
2-Oxoadipate <=> L-2-Aminoadipate. L-2-Aminoadipate + 2-Oxoglutarate <=> 2-Oxoadipate + L-Glutamate (R01939, EC 2.6.1.39). Catalysed by 2-aminoadipate transaminase: lysN_1 (HC248_00452), lysN_2 (HC248_02422).
Pyruvate => Acetyl-CoA. Pyruvate + CoA + NAD+ <=> Acetyl-CoA + CO2 + NADH + H+ (R00209, EC 1.2.1.104). Catalysed by pyruvate dehydrogenase E1 component: aceE_1 (HC248_00645), aceE_2 (HC248_02188); dihydrolipoyl dehydrogenase: lpd_2, lpdA; pyruvate dehydrogenase E2 component (dihydrolipoyllysine-residue acetyltransferase): aceF (HC248_02187).
3-Methyl-2-oxobutanoic acid => 2-Methylpropanoyl-CoA. 3-Methyl-2-oxobutanoic acid + CoA + NAD+ <=> 2-Methylpropanoyl-CoA + CO2 + NADH + H+ (R01210, EC 1.2.1.25). Catalysed by dihydrolipoyl dehydrogenase: lpd_2, lpdA.
2-Oxobutanoate <=> (S)-2-Aminobutanoate. (S)-2-Aminobutanoate + 2-Oxoglutarate <=> 2-Oxobutanoate + L-Glutamate (R10991, EC 2.6.1.42). Catalysed by branched-chain amino acid aminotransferase: ilvE.
(S)-3-Methyl-2-oxopentanoic acid => (S)-2-Methylbutanoyl-CoA. (S)-3-Methyl-2-oxopentanoic acid + CoA + NAD+ <=> (S)-2-Methylbutanoyl-CoA + CO2 + NADH + H+ (R03171, EC 1.2.1.25). Catalysed by dihydrolipoyl dehydrogenase: lpd_2, lpdA.
alpha-Isopropylmalate => (2R,3S)-3-Isopropylmalate. (2R,3S)-3-Isopropylmalate <=> alpha-Isopropylmalate (R10170, EC 4.2.1.33). Catalysed by 3-isopropylmalate/(R)-2-methylmalate dehydratase large subunit: leuC_1, leuC_2; 3-isopropylmalate/(R)-2-methylmalate dehydratase small subunit: leuD1, dmdB.
(2R,3S)-3-Isopropylmalate => 4-Methyl-2-oxopentanoate. (2R,3S)-3-Isopropylmalate + NAD+ <=> 4-Methyl-2-oxopentanoate + CO2 + NADH + H+ (R10052, EC 1.1.1.85). Catalysed by 3-isopropylmalate dehydrogenase: leuB.
4-Methyl-2-oxopentanoate <=> L-Leucine. L-Leucine + 2-Oxoglutarate <=> 4-Methyl-2-oxopentanoate + L-Glutamate (R01090, EC 2.6.1.42). Catalysed by branched-chain amino acid aminotransferase: ilvE.
4-Methyl-2-oxopentanoate => 3-Methylbutanoyl-CoA. 4-Methyl-2-oxopentanoate + CoA + NAD+ <=> 3-Methylbutanoyl-CoA + CO2 + NADH + H+ (R01651, EC 1.2.1.25). Catalysed by dihydrolipoyl dehydrogenase: lpd_2, lpdA.
L-Alanine <=> Pyruvate. L-Alanine + Glyoxylate <=> Pyruvate + Glycine (R00369, EC 2.6.1.44, 2.6.1.-). Catalysed by alanine-glyoxylate transaminase / serine-glyoxylate transaminase / serine-pyruvate transaminase: sgaA (HC248_01539); 2-aminoadipate transaminase: lysN_1, lysN_2.
2-(2'-Methylthio)ethylmalic acid <=> 3-(2'-Methylthio)ethylmalic acid (R08620, EC 4.2.1.170). Catalysed by 3-isopropylmalate/(R)-2-methylmalate dehydratase large subunit: leuC_1, leuC_2.
Links 2-Oxo-5-methylthiopentanoic acid and Homomethionine. 2-Oxo-5-methylthiopentanoic acid + L-Amino acid <=> Homomethionine + 2-Oxo acid (R08622, EC 2.6.1.-). Catalysed by branched-chain amino acid aminotransferase: ilvE.
2-(3'-Methylthio)propylmalic acid <=> 3-(3'-Methylthio)propylmalic acid (R08624, EC 4.2.1.170). Catalysed by 3-isopropylmalate/(R)-2-methylmalate dehydratase large subunit: leuC_1, leuC_2.
Links 2-Oxo-6-methylthiohexanoic acid and Dihomomethionine. 2-Oxo-6-methylthiohexanoic acid + L-Amino acid <=> Dihomomethionine + 2-Oxo acid (R08626, EC 2.6.1.-). Catalysed by branched-chain amino acid aminotransferase: ilvE.
2-(4'-Methylthio)butylmalic acid <=> 3-(4'-Methylthio)butylmalic acid (R08628, EC 4.2.1.170). Catalysed by 3-isopropylmalate/(R)-2-methylmalate dehydratase large subunit: leuC_1, leuC_2.
2-(5'-Methylthio)pentylmalic acid <=> 3-(5'-Methylthio)pentylmalic acid (R08634, EC 4.2.1.170). Catalysed by 3-isopropylmalate/(R)-2-methylmalate dehydratase large subunit: leuC_1, leuC_2.
2-(6'-Methylthio)hexylmalic acid <=> 3-(6'-Methylthio)hexylmalic acid (R08641, EC 4.2.1.170). Catalysed by 3-isopropylmalate/(R)-2-methylmalate dehydratase large subunit: leuC_1, leuC_2.
2-(7'-Methylthio)heptylmalic acid <=> 3-(7'-Methylthio)heptylmalic acid (R08645, EC 4.2.1.170). Catalysed by 3-isopropylmalate/(R)-2-methylmalate dehydratase large subunit: leuC_1, leuC_2.

## Modules complete in this genome
Valine/isoleucine biosynthesis, pyruvate => valine / 2-oxobutanoate => isoleucine (M00019)
Ornithine biosynthesis, glutamate => ornithine (M00028)
Citrate cycle, first carbon oxidation, oxaloacetate => 2-oxoglutarate (M00010)
Citrate cycle, second carbon oxidation, 2-oxoglutarate => oxaloacetate (M00011)
Leucine biosynthesis, 2-oxoisovalerate => 2-oxoisocaproate (M00432)
Pyruvate oxidation, pyruvate => acetyl-CoA (M00307)
